Glycine, serine, alanine, and threonine metabolism in Staphylococcus aureus M1255
Subsystem of AGORA2 Staphylococcus aureus M1255, a genome-scale metabolic model of Staphylococcus aureus M1255, version 2.01. It holds 22 reactions and 23 genes.

- L-aspartate + ATP → 4-Phospho-L-aspartate + ADP in the cytosol. aspartate kinase, irreversible, encoded by 1158481.3.1277.peg or 1158481.3.1344.peg.
- L-Aspartate 4-semialdehyde + NADP+ + phosphate ⇌ 4-Phospho-L-aspartate + H+ + NADPH in the cytosol. aspartate-semialdehyde dehydrogenase (EC 1.2.1.11), encoded by 1158481.3.1345_2.peg. MetaNetX MNXR832.
- Choline + NAD+ → betaine aldehyde + H+ + NADH in the cytosol. choline dehydrogenase (EC 1.1.1.-, 1.1.1.1), encoded by U7G_RS17175. Rhea 33054; KEGG R08557; MetaNetX MNXR96697.
- betaine aldehyde + H2O + NAD+ → glycine betaine + 2 H+ + NADH in the cytosol. betaine-aldehyde dehydrogenase (EC 1.2.1.8), encoded by U7G_RS17180. Rhea 15308; KEGG R02565; MetaNetX MNXR96237.
- betaine aldehyde + H2O + NADP+ → glycine betaine + 2 H+ + NADPH in the cytosol. betaine-aldehyde dehydrogenase (EC 1.2.1.8), encoded by U7G_RS17180. Rhea 30070; KEGG R02566; MetaNetX MNXR96238.
- H+ + 3-hydroxypyruvate + NADH ⇌ D-glycerate + NAD+ in the cytosol. glycerate dehydrogenase (EC 1.1.1.29), encoded by U7G_RS07495 or U7G_RS15515. MetaNetX MNXR2769.
- H+ + 3-hydroxypyruvate + NADPH ⇌ D-glycerate + NADP+ in the cytosol. Glycerate dehydrogenase (NADP) (EC 1.1.1.79, 1.1.1.81), encoded by U7G_RS15515 or U7G_RS07495. MetaNetX MNXR3016.
- L-homoserine + NAD+ ⇌ L-Aspartate 4-semialdehyde + H+ + NADH in the cytosol. homoserine dehydrogenase (NADH) (EC 1.1.1.3), encoded by 1158481.3.1278.peg. MetaNetX MNXR3044.
- L-homoserine + NADP+ ⇌ L-Aspartate 4-semialdehyde + H+ + NADPH in the cytosol. homoserine dehydrogenase (NADPH) (EC 1.1.1.3), encoded by 1158481.3.1278.peg. MetaNetX MNXR3045.
- ATP + L-homoserine → ADP + H+ + O-phosphonato-L-homoserine(2-) in the cytosol. homoserine kinase (EC 2.7.1.39), encoded by 1158481.3.1280_6.peg. Rhea 13988; KEGG R01771; MetaNetX MNXR100737.
- H2O + O-phosphonato-L-homoserine(2-) → phosphate + L-threonine in the cytosol. Threonine Synthase (EC 4.2.3.1), encoded by 1158481.3.1279.peg. KEGG R01466; MetaNetX MNXR104846.
- L-threonine → Acetaldehyde + Glycine in the cytosol. Threonine aldolase, encoded by 1158481.3.1266.peg.
- Glycine + H+ + Lipoylprotein → S-Aminomethyldihydrolipoylprotein + CO2 in the cytosol. glycine-cleavage complex (EC 1.4.4.2), encoded by U7G_RS11370 or U7G_RS11375. MetaNetX MNXR55549.
- S-Aminomethyldihydrolipoylprotein + 5,6,7,8-Tetrahydrofolate → Dihydrolipolprotein + 5,10-Methylenetetrahydrofolate + Ammonium in the cytosol. glycine cleavage complex (EC 2.1.2.10), encoded by U7G_RS11380 and U7G_RS07045. MetaNetX MNXR82977.
- Dihydrolipolprotein + NAD+ → H+ + Lipoylprotein + NADH in the cytosol. glycine-cleavage complex (EC 1.8.1.4), encoded by (U7G_RS07045 and unknown gene) or (U7G_RS11375 and U7G_RS07045 and U7G_RS11370). MetaNetX MNXR2572.
- L-serine + 5,6,7,8-Tetrahydrofolate ⇌ Glycine + H2O + 5,10-Methylenetetrahydrofolate in the cytosol. Glycine Hydroxymethyltransferase, Reversible (EC 2.1.2.1), encoded by 1158481.3.2103.peg. Rhea 15484; KEGG R00945; MetaNetX MNXR100142.
- Acetyl-CoA + Glycine → L-2-amino-3-oxobutanoic acid + CoA in the cytosol. glycine C-acetyltransferase irreversible, encoded by 1158481.3.469_4.peg.
- NAD+ + L-threonine → L-2-amino-3-oxobutanoic acid + H+ + NADH in the cytosol. L-threonine dehydrogenase (EC 1.1.1.103), encoded by 1158481.3.472.peg. MetaNetX MNXR69968.
- L-threonine → 2-Oxobutanoate + Ammonium in the cytosol. L-Threonine Deaminase (EC 4.3.1.19), encoded by 1158481.3.1387_2.peg or 1158481.3.2051_3.peg. KEGG R00996; MetaNetX MNXR104714.
- 3-Phospho-D-glycerate + NAD+ ⇌ 3-phosphonatooxypyruvate(3-) + H+ + NADH in the cytosol. 3-Phospho-D-glycerateNAD+ 2-oxidoreductase (EC 1.1.1.95), encoded by U7G_RS12360. MetaNetX MNXR4184.
- 3-phosphonatooxypyruvate(3-) + L-glutamate → 2-Oxoglutarate + O-Phospho-L-serine in the cytosol. Phosphoserine Transaminase (EC 2.6.1.52), encoded by 1158481.3.1739_3.peg. Rhea 14332; KEGG R04173; MetaNetX MNXR103225.
- H2O + O-Phospho-L-serine → phosphate + L-serine in the cytosol. Phosphoserine Phosphatase (L-Serine) (EC 3.1.3.3), encoded by 1158481.3.1741_4.peg. Rhea 21211; KEGG R00582; MetaNetX MNXR103260.

Genes: 1158481.3.1345_2.peg, 1158481.3.1277.peg, 1158481.3.1344.peg, U7G_RS17180, U7G_RS17175, U7G_RS11370, U7G_RS11375, U7G_RS11380, U7G_RS07045, 1158481.3.2103.peg, 1158481.3.469_4.peg, U7G_RS07495, U7G_RS15515, 1158481.3.1278.peg, 1158481.3.1280_6.peg, U7G_RS12360, 1158481.3.1739_3.peg, 1158481.3.1741_4.peg, 1158481.3.1266.peg, 1158481.3.472.peg, 1158481.3.1387_2.peg, 1158481.3.2051_3.peg, 1158481.3.1279.peg